Cardiolipin Biosynthesis CL(18:1(9Z)/18:4(6Z,9Z,12Z,15Z)/18:1(9Z)/18:1(9Z)) (SMP0653451)

Organism: Rattus norvegicus
Category: Metabolite Pathway / Metabolic
Propagated by homology from SMP0215005

Summary
Cardiolipin (CL) is an important component of the inner mitochondrial membrane where it constitutes about 20% of the total lipid composition. It is essential for the optimal function of numerous enzymes that are involved in mitochondrial energy metabolism (Wikipedia). Cardiolipin biosynthesis occurs mainly in the mitochondria, but there also exists an alternative synthesis route for CDP-diacylglycerol that takes place in the endoplasmic reticulum. This second route may supplement this pathway. All membrane-localized enzymes are coloured dark green in the image. First, dihydroxyacetone phosphate (or glycerone phosphate) from glycolysis is used by the cytosolic enzyme glycerol-3-phosphate dehydrogenase [NAD(+)] to synthesize sn-glycerol 3-phosphate. Second, the mitochondrial outer membrane enzyme glycerol-3-phosphate acyltransferase esterifies an acyl-group to the sn-1 position of sn-glycerol 3-phosphate to form 1-acyl-sn-glycerol 3-phosphate (lysophosphatidic acid or LPA). Third, the enzyme 1-acyl-sn-glycerol-3-phosphate acyltransferase converts LPA into phosphatidic acid (PA or 1,2-diacyl-sn-glycerol 3-phosphate) by esterifying an acyl-group to the sn-2 position of the glycerol backbone. PA is then transferred to the inner mitochondrial membrane to continue cardiolipin synthesis. Fourth, magnesium-dependent phosphatidate cytidylyltransferase catalyzes the conversion of PA into CDP-diacylglycerol. Fifth, CDP-diacylglycerol--glycerol-3-phosphate 3-phosphatidyltransferase synthesizes phosphatidylglycerophosphate (PGP). Sixth, phosphatidylglycerophosphatase and protein-tyrosine phosphatase dephosphorylates PGP to form phosphatidylglycerol (PG). Last, cardiolipin synthase catalyzes the synthesis of cardiolipin by transferring a phosphatidyl group from a second CDP-diacylglycerol to PG. It requires a divalent metal cation cofactor.

References
PMID 15057822, PMID 22673903, PMID 15489334, PMID 15632090